EMBL GEMs Streptococcus uberis 0140J: Folate Metabolism
Organism: Streptococcus uberis 0140J
9 reactions and 7 genes.
The model file names no subsystems; reactions are grouped by the subsystem or pathway that their identifiers have in BiGG, VMH, KEGG or MetaCyc, so a group may be only a fragment of its pathway.

- 7,8-Dihydrofolate + NADP+ ⇌ NADPH + Folate in the cytosol. Dihydrofolate reductase, encoded by DQM95_RS04355 [WP_012658288_1].
- ATP + Formate + 5,6,7,8-Tetrahydrofolate → 10-Formyltetrahydrofolate + ADP + Phosphate in the cytosol. Formate-tetrahydrofolate ligase (EC 6.3.4.3), encoded by WP_012658441.1.
- H2O + 5,10-Methenyltetrahydrofolate ⇌ 10-Formyltetrahydrofolate + H+ in the cytosol. Methenyltetrahydrofolate cyclohydrolase (EC 3.5.4.9), encoded by WP_012658441.1 or WP_012658751.1.
- Glycolaldehyde + H2O + NAD+ → Glycolate + 2 H+ + NADH in the cytosol. Glycolaldehyde dehydrogenase (EC 1.2.1.21), no gene assigned.
- ATP + 2 Amino 4 hydroxy 6 hydroxymethyl 7 8 dihydropteridine → AMP + H+ + 2 Amino 4 hydroxy 6 hydroxymethyl 7 8 dihydropteridine diphosphate in the cytosol. 2-amino-4-hydroxy-6-hydroxymethyldihydropteridine diphosphokinase, encoded by WP_012658324.1.
- 4-Aminobenzoate + 2 Amino 4 hydroxy 6 hydroxymethyl 7 8 dihydropteridine diphosphate → Dihydropteroate + Diphosphate in the cytosol. Dihydropteroate synthase (EC 2.5.1.15), encoded by WP_012658322.1.
- 5,10-Methylenetetrahydrofolate + NADP+ ⇌ 5,10-Methenyltetrahydrofolate + NADPH in the cytosol. Methylenetetrahydrofolate dehydrogenase (NADP) (EC 1.5.1.5), encoded by WP_012658751.1.
- H2O + 5,10-Methenyltetrahydrofolate → 5-Formyltetrahydrofolate + H+ in the cytosol. Tetrahydrofolate aminomethyltransferase (EC 2.1.2.10), encoded by WP_012658376.1.
- 5-Formyltetrahydrofolate + ATP → ADP + 5,10-Methenyltetrahydrofolate + Phosphate in the cytosol. 5 formethyltetrahydrofolate cyclo ligase (EC 6.3.3.2), encoded by WP_015911987.1.

Genes: DQM95_RS04355, WP_012658322.1, WP_015911987.1, WP_012658441.1, WP_012658324.1, WP_012658751.1, WP_012658376.1